One subsystem of AGORA2 Streptococcus agalactiae GB00548, a genome-scale metabolic model of Streptococcus agalactiae GB00548, version 2.01: 24 reactions and 30 genes.

- Acetyl-CoA + L-homoserine <=> O-Acetyl-L-homoserine + CoA in the cytosol. homoserine O-trans-acetylase (EC 2.3.1.31), no gene assigned.
- O-Acetyl-L-homoserine + Reduced thioredoxin + thiosulfate(2-) <=> Acetate + H+ + L-homocysteine + Sulfite + Oxidized thioredoxin in the cytosol. O-Acetyl-L-homoserine acetate-lyase (EC 2.5.1.49), no gene assigned.
- O-Acetyl-L-serine + Reduced thioredoxin + thiosulfate(2-) <=> Acetate + L-cysteine + H+ + Sulfite + Oxidized thioredoxin in the cytosol. cysteine synthase (Thiosulfate) (EC 2.5.1.47), encoded by SAG0327_RS116740.
- L-cysteine + H2O => Hydrogen sulfide + Ammonium + Pyruvate in the cytosol. Cysteine Desulfhydrase (EC 4.4.1.1), encoded by SAG0327_RS120310 or WP_000568321.1.
- O-Acetyl-L-serine + Hydrogen sulfide => Acetate + L-cysteine + H+ in the cytosol. cysteine synthase (EC 2.5.1.47), encoded by 1154918.3.749_5.peg.
- 3-Sulfolactate <=> H+ + Pyruvate + Sulfite in the cytosol. 3-sulfolactate bisulfite-lyase, encoded by SAG0327_RS115225 or gloA.
- 3-mercaptopyruvate + Sulfite => Pyruvate + thiosulfate(2-) in the cytosol. 3-Mercaptopyruvate:Cyanide Sulfurtransferase (EC 2.8.1.2), encoded by WP_000009965.1 or SAG0327_RS118480.
- L-Methionine Sulfoxide + Reduced thioredoxin <=> H2O + L-methionine + Oxidized thioredoxin in the cytosol. L-methionine-S-oxide reductase, reversible (EC 1.8.4.13, 1.8.4.14), encoded by SAG0327_RS115100.
- ATP + H2O + L-methionine => S-Adenosyl-L-methionine + phosphate + Diphosphate in the cytosol. Methionine Adenosyltransferase (EC 2.5.1.6), encoded by SAG0327_RS112270.
- 5 Methyltetrahydropteroyltri L glutamate + S-Adenosyl-L-homocysteine + H+ <=> S-Adenosyl-L-methionine + Tetrahydropteroyltri L glutamate in the cytosol. Methyltransferase (EC 2.1.1.-), encoded by WP_000241563.1 or SAG0327_RS119580.
- 3 S-Adenosyl-L-methionine <=> 3 5-Methylthioadenosine + 4 H+ + Nicotianamine in the cytosol. S-adenosyl-L-methionine:S-adenosyl-L-methionine 3-amino-3-carboxypropyltransferase, encoded by SAG0327_RS116740.
- S-Adenosyl-L-methionine + L-homocysteine => S-Adenosyl-L-homocysteine + H+ + L-methionine in the cytosol. homocysteine S-methyltransferase (EC 2.1.1.10), encoded by 1154918.3.211.peg.
- S-Adenosyl-L-homocysteine + H2O <=> Adenosine + L-homocysteine in the cytosol. Adenosylhomocysteinase (EC 3.3.1.1), encoded by WP_000128167.1 or SAG0327_RS114435 or WP_000158743.1.
- L-homocysteine + L-serine => L-cystathionine + H2O in the cytosol. Cystathionine Beta-Synthase (EC 4.2.1.22), encoded by 1154918.3.749_5.peg.
- L-cystathionine + H2O => L-homocysteine + Ammonium + Pyruvate in the cytosol. cystathionine b-lyase (EC 4.4.1.8), encoded by 1154918.3.17_18.peg.
- L-homocysteine + S-Methyl-L-methionine => H+ + 2 L-methionine in the cytosol. Homocysteine Methyltransferase (EC 2.1.1.10), encoded by SAG0327_RS119415 or WP_000532327.1.
- 5-Methyltetrahydrofolate + L-homocysteine <=> H+ + L-methionine + 5,6,7,8-Tetrahydrofolate in the cytosol. 5-MethyltetrahydrofolateL-homocysteine S-methyltransferase (EC 2.1.1.13), no gene assigned.
- 5 Methyltetrahydropteroyltri L glutamate + L-homocysteine => L-methionine + Tetrahydropteroyltri L glutamate in the cytosol. 5 methyltetrahydropteroyltriglutamate homocysteine S methyltransferase (EC 2.1.1.14), encoded by 1154918.3.175_18.peg.
- S-Adenosyl-L-homocysteine + H2O <=> Adenine + S-Ribosyl-L-homocysteine in the cytosol. S-adenosylhomocysteine nucleosidase reversible (EC 3.2.2.9), encoded by SAG0327_RS114990 and SAG0327_RS114990.
- S-Ribosyl-L-homocysteine => 4,5-dihydroxy-2,3-pentanedione + L-homocysteine in the cytosol. S-ribosylhomocysteine cleavage enzyme (EC 4.4.1.21), encoded by WP_000159885.1 or SAG0327_RS116880.
- 3-Mercaptolactate + NAD+ <=> H+ + 3-mercaptopyruvate + NADH in the cytosol. 3-Mercaptolactate:NAD+ Oxidoreductase (EC 1.1.1.27), encoded by QOR44_RS04470 or SAG0327_RS116060 or WP_000197049.1 or SAG0327_RS111795.
- hydrogen cyanide + 3-mercaptopyruvate => H+ + Pyruvate + thiocyanate in the cytosol. 3-Mercaptopyruvate Sulfurtransferase (EC 2.8.1.2), encoded by WP_000009965.1 or SAG0327_RS118480.
- Acetyl-CoA + L-serine => O-Acetyl-L-serine + CoA in the cytosol. Serine acetyltransferase (EC 2.3.1.30), encoded by 1154918.3.83_1.peg.
- L-serine => Ammonium + Pyruvate in the cytosol. L-Serine Ammonia-Lyase Ec:4.3.1.17, encoded by SAG0327_RS117295 and SAG0327_RS117290.

Subsystem: Methionine and cysteine metabolism